Quorum sensing - Haloarcula sp. CBA1115
KEGG pathway hab02024
Organism: Haloarcula sp. CBA1115 (Prokaryotes > Archaea > Methanobacteriota > Haloarcula)
Projected from a reference pathway through KEGG orthologs, so not all of it need apply to this organism.
Class: Cellular Processes > Cellular community - prokaryotes

Genes
- SG26_02935: anthranilate synthase [K01657; EC 4.1.3.27]
- SG26_18705: anthranilate synthase [K01657; EC 4.1.3.27]
- SG26_14785: anthranilate synthase [K01657; EC 4.1.3.27]
- SG26_02930: anthranilate synthase component II [K01658; EC 4.1.3.27]
- SG26_18700: anthranilate synthase component II [K01658; EC 4.1.3.27]
- SG26_14790: anthranilate synthase component II [K01658; EC 4.1.3.27]
- SG26_07035: phenazine biosynthesis protein [K06998; EC 5.3.3.17]
- SG26_00620: amino acid-binding protein [K01999]
- SG26_06870: ABC transporter substrate-binding protein [K01999]
- SG26_05000: ABC transporter substrate-binding protein [K01999]
- SG26_14135: branched-chain amino acid ABC transporter substrate-binding protein [K01999]
- SG26_00750: ABC transporter substrate-binding protein [K01999]
- SG26_00625: branched-chain amino acid ABC transporter permease [K01997]
- SG26_06865: branched-chain amino acid ABC transporter permease [K01997]
- SG26_05005: branched-chain amino acid ABC transporter permease [K01997]
- SG26_14150: branched-chain amino acid ABC transporter permease [K01997]
- SG26_14525: branched-chain amino acid ABC transporter permease [K01997]
- SG26_09875: ABC transporter permease [K01997]
- SG26_00760: branched-chain amino acid ABC transporter permease [K01997]
- SG26_15320: branched-chain amino acid ABC transporter permease [K01997]
- SG26_00765: branched-chain amino acid ABC transporter permease [K01998]
- SG26_05010: branched-chain amino acid ABC transporter permease [K01998]
- SG26_14520: branched-chain amino acid ABC transporter permease [K01998]
- SG26_15325: branched-chain amino acid ABC transporter permease [K01998]
- SG26_09870: branched-chain amino acid ABC transporter permease [K01998]
- SG26_14155: branched-chain amino acid ABC transporter permease [K01998]
- SG26_06860: branched-chain amino acid ABC transporter permease [K01998]
- SG26_00630: branched-chain amino acid ABC transporter substrate-binding protein [K01995]
- SG26_05015: branched-chain amino acid ABC transporter ATP-binding protein [K01995]
- SG26_14140: branched-chain amino acid ABC transporter ATP-binding protein [K01995]
- SG26_14515: branched-chain amino acid ABC transporter ATP-binding protein [K01995]
- SG26_09865: branched-chain amino acid ABC transporter substrate-binding protein [K01995]
- SG26_15330: branched-chain amino acid ABC transporter ATPase [K01995]
- SG26_06855: branched-chain amino acid ABC transporter ATPase [K01995]
- SG26_00770: branched-chain amino acid ABC transporter ATPase [K01995]
- SG26_00775: branched-chain amino acid ABC transporter ATPase [K01996]
- SG26_00635: branched-chain amino acid ABC transporter ATP-binding protein [K01996]
- SG26_05020: amino acid ABC transporter ATPase [K01996]
- SG26_06850: branched-chain amino acid ABC transporter ATPase [K01996]
- SG26_14510: branched-chain amino acid ABC transporter ATP-binding protein [K01996]
- SG26_15335: branched-chain amino acid ABC transporter ATPase [K01996]
- SG26_09860: ABC transporter [K01996]
- SG26_14145: ABC transporter [K01996]
- SG26_01830: beta-lactamase [K13075; EC 3.1.1.81]
- SG26_16310: AMP-dependent synthetase and ligase [K01897; EC 6.2.1.3]
- SG26_06010: peptide ABC transporter substrate-binding protein [K02035]
- SG26_00070: peptide ABC transporter substrate-binding protein [K02035]
- SG26_00075: peptide ABC transporter substrate-binding protein [K02035]
- SG26_10575: peptide ABC transporter substrate-binding protein [K02035]
- SG26_05185: peptide ABC transporter permease [K02033]
- SG26_10570: peptide ABC transporter permease [K02033]
- SG26_00080: glutathione ABC transporter permease [K02033]
- SG26_06015: peptide ABC transporter permease [K02033]
- SG26_05190: peptide ABC transporter permease [K02034]
- SG26_06020: peptide ABC transporter permease [K02034]
- SG26_10565: peptide ABC transporter permease [K02034]
- SG26_00085: peptide ABC transporter permease [K02034]
- SG26_06005: peptide ABC transporter ATP-binding protein [K02031]
- SG26_10560: ABC transporter ATP-binding protein [K02031]
- SG26_05195: ABC transporter ATP-binding protein [K02031]
- SG26_10555: peptide ABC transporter ATP-binding protein [K02032]
- SG26_05200: peptide ABC transporter ATP-binding protein [K02032]
- SG26_11440: peptidase S8 and S53 subtilisin kexin sedolisin [K14645; EC 3.4.21.-]
- SG26_03230: preprotein translocase subunit SecY [K03076]
- SG26_09820: cell division protein FtsY [K03110]
- SG26_09845: signal recognition particle [K03106; EC 3.6.5.4]
